Cardiolipin Biosynthesis CL(10:0/a-15:0/i-19:0/i-20:0) (SMP0179862)

Organism: Homo sapiens
Category: Metabolic

Reactions among these elements:
1. Dihydroxyacetone phosphate + NADH => Glycerol 3-phosphate + NAD; catalysed by Glycerol-3-phosphate dehydrogenase [NAD(+)], cytoplasmic (GPD1)
2. Decanoyl-CoA + Glycerol 3-phosphate => Coenzyme A + LysoPA(10:0/0:0); catalysed by Glycerol-3-phosphate acyltransferase (GPAM), glycerol-3-phosphate acyltransferase
3. LysoPA(10:0/0:0) + Anteisopentadecanoyl-CoA => Coenzyme A + PA(10:0/a-15:0); catalysed by 1-Acyl-sn-glycerol-3-phosphate acyltransferase epsilon

Proteins:
Glycerol-3-phosphate dehydrogenase [NAD(+)], cytoplasmic (GPD1, P21695); 1-Acyl-sn-glycerol-3-phosphate acyltransferase epsilon (AGPAT5, Q9NUQ2); Phosphatidate cytidylyltransferase 2 (CDS2, O95674); CDP-diacylglycerol--glycerol-3-phosphate 3-phosphatidyltransferase, mitochondrial (PGS1, Q32NB8); Phosphatidylglycerophosphatase and protein-tyrosine phosphatase 1 (PTPMT1, Q8WUK0); Cardiolipin synthase (CRLS1, Q9UJA2); Glycerol-3-phosphate acyltransferase

Genes in the diagram:
GPAM

Metabolites:
Anteisopentadecanoyl-CoA; CDP-DG(i-19:0/i-20:0); Coenzyme A; Cytidine monophosphate; Cytidine triphosphate; Decanoyl-CoA; Dihydroxyacetone phosphate; Glycerol 3-phosphate; Hydrogen Ion; LysoPA(10:0/0:0); NAD; NADH; PA(10:0/a-15:0); PG(16:0/16:0); Phosphate; Pyrophosphate; Water

Summary:
Cardiolipin (CL) is an important component of the inner mitochondrial membrane where it constitutes about 20% of the total lipid composition. It is essential for the optimal function of numerous enzymes that are involved in mitochondrial energy metabolism (Wikipedia). Cardiolipin biosynthesis occurs mainly in the mitochondria, but there also exists an alternative synthesis route for CDP-diacylglycerol that takes place in the endoplasmic reticulum. This second route may supplement this pathway. All membrane-localized enzymes are coloured dark green in the image. First, dihydroxyacetone phosphate (or glycerone phosphate) from glycolysis is used by the cytosolic enzyme glycerol-3-phosphate dehydrogenase [NAD(+)] to synthesize sn-glycerol 3-phosphate. Second, the mitochondrial outer membrane enzyme glycerol-3-phosphate acyltransferase esterifies an acyl-group to the sn-1 position of sn-glycerol 3-phosphate to form 1-acyl-sn-glycerol 3-phosphate (lysophosphatidic acid or LPA). Third, the enzyme 1-acyl-sn-glycerol-3-phosphate acyltransferase converts LPA into phosphatidic acid (PA or 1,2-diacyl-sn-glycerol 3-phosphate) by esterifying an acyl-group to the sn-2 position of the glycerol backbone. PA is then transferred to the inner mitochondrial membrane to continue cardiolipin synthesis. Fourth, magnesium-dependent phosphatidate cytidylyltransferase catalyzes the conversion of PA into CDP-diacylglycerol. Fifth, CDP-diacylglycerol--glycerol-3-phosphate 3-phosphatidyltransferase synthesizes phosphatidylglycerophosphate (PGP). Sixth, phosphatidylglycerophosphatase and protein-tyrosine phosphatase dephosphorylates PGP to form phosphatidylglycerol (PG). Last, cardiolipin synthase catalyzes the synthesis of cardiolipin by transferring a phosphatidyl group from a second CDP-diacylglycerol to PG. It requires a divalent metal cation cofactor.

References:
PMID 16678169, PMID 21173190, PMID 22409430, PMID 18238778, PMID 16460752, PMID 24549054, PMID 7772607, PMID 14702039, PMID 17974005